Sulfur cycle - Haemophilus influenzae 10810 (serotype b)
KEGG pathway hiu01320
Organism: Haemophilus influenzae 10810 (serotype b) (Prokaryotes > Bacteria > other Gammaproteobacteria > Haemophilus)
Derived from the reference map by orthology, which does not show that the pathway is active here.
Class: Pathway map

Reactions:
- Hydrogen sulfide => L-Cysteine. O-Acetyl-L-serine + Hydrogen sulfide <=> L-Cysteine + Acetate (R00897, EC 2.5.1.47). Catalysed by cysteine synthase: HIB_12610.

Modules complete in this genome:
- Cysteine biosynthesis, serine => cysteine (M00021)
